341220.0 (lanl/friendlyNets): Streptomycin biosynthesis
Organism: Lactonifactor longoviformis
6 reactions and 13 genes.
The model file names no subsystems; reactions are grouped by the subsystem or pathway that their identifiers have in BiGG, VMH, KEGG or MetaCyc, so a group may be only a fragment of its pathway.

reaction | equation | compartment | EC | gene rule | PMID
rxn00879_c0: myo-Inositol:NAD+ 2-oxidoreductase | L-Inositol + NAD <=> 2-Inosose + NADH + H+ | cytosol | 1.1.1.18 | WP_072853956.1 or WP_072854865.1 or WP_072854872.1 or WP_072854274.1 | -
rxn01675_c0: dTTP:alpha-D-glucose-1-phosphate thymidylyltransferase | Glucose-1-phosphate + TTP => PPi + dTDPglucose | cytosol | 2.7.7.24 | WP_072853662.1 | -
rxn01997_c0: dTDPglucose 4,6-hydro-lyase | dTDPglucose => H2O + dTDP-4-oxo-6-deoxy-D-glucose | cytosol | 4.2.1.46 | WP_072853663.1 or WP_072853671.1 | -
rxn02000_c0: dTDP-4-dehydro-6-deoxy-D-glucose 3,5-epimerase | dTDP-4-oxo-6-deoxy-D-glucose <=> dTDP-4-oxo-L-rhamnose | cytosol | 5.1.3.13 | WP_072853660.1 | -
rxn02003_c0: dTDP-6-deoxy-L-mannose:NADP+ 4-oxidoreductase | dTDP-rhamnose + NADP <=> NADPH + H+ + dTDP-4-oxo-L-rhamnose | cytosol | 1.1.1.133 | WP_146048319.1 or WP_146048392.1 or WP_072849512.1 or WP_072848086.1 | -
rxn00216_c0: ATP:D-glucose 6-phosphotransferase | ATP + D-Glucose => ADP + H+ + D-glucose-6-phosphate | cytosol | 2.7.1.1, 2.7.1.2 | WP_072854062.1 | -

Genes: WP_072853660.1, WP_072853663.1, WP_072853671.1, WP_072853956.1, WP_072854865.1, WP_072854872.1, WP_072854274.1, WP_072853662.1, WP_072854062.1, WP_146048319.1, WP_146048392.1, WP_072849512.1, WP_072848086.1